One subsystem of AGORA2 Acinetobacter baumannii OIFC035, a genome-scale metabolic model of Acinetobacter baumannii OIFC035, version 2.01: 12 reactions and 11 genes.

reaction | equation | compartment | EC | gene rule | PMID
adenylsuccinate lyase | N6-(1,2-Dicarboxyethyl)-AMP <-> AMP + Fumarate | cytosol | 4.3.2.2 | ACIN5035_RS07195 | -
adenylosuccinate lyase | (S)-2-[5-Amino-1-(5-phospho-D-ribosyl)imidazole-4-carboxamido]succinate <-> 5-Amino-1-(5-Phospho-D-ribosyl)imidazole-4-carboxamide + Fumarate | cytosol | 4.3.2.2 | ACIN5035_RS07195 | -
Phosphoribosylaminoimidazolecarboxamide Formyltransferase | 10-Formyltetrahydrofolate + 5-Amino-1-(5-Phospho-D-ribosyl)imidazole-4-carboxamide <-> 5-Formamido-1-(5-phospho-D-ribosyl)imidazole-4-carboxamide + 5,6,7,8-Tetrahydrofolate | cytosol | 2.1.2.3 | 903926.3.276_12.peg | -
IMP Cyclohydrolase | H2O + IMP <-> 5-Formamido-1-(5-phospho-D-ribosyl)imidazole-4-carboxamide | cytosol | 2.1.2.3, 3.5.4.10 | 903926.3.276_12.peg | -
Glutamine Phosphoribosyldiphosphate Amidotransferase | L-glutamine + H2O + 5-Phospho-alpha-D-ribose 1-diphosphate -> L-glutamate + Diphosphate + 5-Phospho-beta-D-ribosylamine | cytosol | 2.4.2.14 | 903926.3.360.peg | -
phosphoribosylglycinamide synthetase | ATP + Glycine + 5-Phospho-beta-D-ribosylamine -> ADP + N1-(5-Phospho-D-ribosyl)glycinamide + H+ + phosphate | cytosol | 6.3.4.13 | 903926.3.277.peg | -
phosphoribosylglycinamide formyltransferase, irreversible | 10-Formyltetrahydrofolate + N1-(5-Phospho-D-ribosyl)glycinamide -> N2-Formyl-N1-(5-phospho-D-ribosyl)glycinamide + H+ + 5,6,7,8-Tetrahydrofolate | cytosol | 2.1.2.2 | 903926.3.2612_4.peg or 903926.3.660_3.peg | -
Phosphoribosylformylglycinamidine Synthase | ATP + N2-Formyl-N1-(5-phospho-D-ribosyl)glycinamide + L-glutamine + H2O -> ADP + 2-(Formamido)-N1-(5-phospho-D-ribosyl)acetamidine + L-glutamate + H+ + phosphate | cytosol | 6.3.5.3 | 903926.3.638_5_6.peg or 903926.3.638_5_6.peg | -
phosphoribosylaminoimidazole synthase | ATP + 2-(Formamido)-N1-(5-phospho-D-ribosyl)acetamidine -> ADP + 5-amino-1-(5-phospho-D-ribosyl)imidazole + 2 H+ + phosphate | cytosol | 6.3.3.1 | 903926.3.659_8.peg | -
Phosphoribosylaminoimidazole carboxylase | 5-amino-1-(5-phospho-D-ribosyl)imidazole + ATP + Bicarbonate -> 5-amino-1-(5-phospho-D-ribosyl)imidazole-4-carboxylate + ADP + H+ + phosphate | cytosol | 4.1.1.21 | 903926.3.3106_9.peg | -
phosphoribosylaminoimidazolesuccinocarboxamide synthase | 5-amino-1-(5-phospho-D-ribosyl)imidazole-4-carboxylate + L-aspartate + ATP -> (S)-2-[5-Amino-1-(5-phospho-D-ribosyl)imidazole-4-carboxamido]succinate + ADP + H+ + phosphate | cytosol | 6.3.2.6 | 903926.3.759_10.peg | -
GAR transformylase-T | ATP + Formate + N1-(5-Phospho-D-ribosyl)glycinamide -> ADP + N2-Formyl-N1-(5-phospho-D-ribosyl)glycinamide + H+ + phosphate | cytosol | 2.1.2.- | ACIN5035_RS17340 | -

Genes: ACIN5035_RS07195, 903926.3.276_12.peg, 903926.3.3106_9.peg, 903926.3.2612_4.peg, 903926.3.660_3.peg, ACIN5035_RS17340, 903926.3.360.peg, 903926.3.277.peg, 903926.3.659_8.peg, 903926.3.759_10.peg, 903926.3.638_5_6.peg

Subsystem: Purine synthesis